One subsystem of 2_Group2_ENRICHMENT (AuReMe/MeneVal), a genome-scale metabolic model of an organism or community that the file does not name: 3 reactions and 1 gene.
The model file names no subsystems; reactions are grouped by the subsystem or pathway that their identifiers have in BiGG, VMH, KEGG or MetaCyc, so a group may be only a fragment of its pathway.

reaction | equation | compartment | EC | gene rule | PMID
FPGS | a tetrahydrofolate + L-glutamate + ATP => ADP + a tetrahydrofolate + phosphate | cytosol | - | c2860 | -
FORMYLTHFGLUSYNTH-RXN | an N10-formyltetrahydrofolate + L-glutamate + ATP => ADP + an N10-formyltetrahydrofolate + phosphate | cytosol | - | c2860 | -
RXN0-2921 | L-glutamate + a 5,10-methylenetetrahydrofolate + ATP => ADP + phosphate + a 5,10-methylenetetrahydrofolate | cytosol | - | c2860 | -

Subsystem: folate polyglutamylation